SRR9220267.asm1 (Gibbons-Lab/2021_microbiome_course_data): Folate Metabolism
Organism: an organism or community that the file does not name
17 reactions and 21 genes.
The model file names no subsystems; reactions are grouped by the subsystem or pathway that their identifiers have in BiGG, VMH, KEGG or MetaCyc, so a group may be only a fragment of its pathway.

- 2-Amino-4-hydroxy-6-(erythro-1,2,3-trihydroxypropyl)dihydropteridine triphosphate + 3 H2O -> Dihydroneopterin + 2 H+ + 3 Phosphate in the cytosol. Alkaline phosphatase  Dihydroneopterin (EC 3.1.3.1), encoded by k141_244_34 or k141_257_12. KEGG R04620; MetaNetX MNXR139295.
- Folate + NADPH + H+ -> 7,8-Dihydrofolate + NADP+ in the cytosol. Folate reductase (EC 1.5.1.3), encoded by k141_302_63. Rhea 31103, 31104; KEGG R02236; MetaNetX MNXR97400.
- Glycolaldehyde + H2O + NAD+ -> Glycolate + 2 H+ + NADH in the cytosol. Glycolaldehyde dehydrogenase (EC 1.2.1.21), encoded by k141_108_12 or k141_137_33 or k141_137_9 or k141_239_13 or k141_268_51. Rhea 20001, 20002; KEGG R01333; MetaNetX MNXR100060.
- 2 Amino 4 hydroxy 6 hydroxymethyl 7 8 dihydropteridine + ATP -> 2 Amino 4 hydroxy 6 hydroxymethyl 7 8 dihydropteridine diphosphate + AMP + H+ in the cytosol. 2-amino-4-hydroxy-6-hydroxymethyldihydropteridine diphosphokinase, encoded by k141_32_9 or k141_68_46. MetaNetX MNXR138523.
- 2 Amino 4 hydroxy 6 hydroxymethyl 7 8 dihydropteridine diphosphate + 4-Aminobenzoate -> Dihydropteroate + Diphosphate in the cytosol. Dihydropteroate synthase (EC 2.5.1.15), encoded by k141_68_46. MetaNetX MNXR143108.
- 5-Formyltetrahydrofolate + H+ -> H2O + 5,10-Methenyltetrahydrofolate in the cytosol. Aminomethyltransferase (EC 2.1.2.10), encoded by k141_125_15 or k141_125_21. Rhea 34767, 34768; KEGG R02300; MetaNetX MNXR99614.
- H2O + 5,10-Methenyltetrahydrofolate <-> 10-Formyltetrahydrofolate + H+ in the cytosol. Methenyltetrahydrofolate cyclohydrolase (EC 1.5.1.15, 3.5.4.9), encoded by k141_113_4. Rhea 23700, 23701; KEGG R01655; MetaNetX MNXR101748.
- 10-Formyltetrahydrofolate + H2O -> Formate + H+ + 5,6,7,8-Tetrahydrofolate in the cytosol. Formyltetrahydrofolate deformylase (EC 3.5.1.10), encoded by k141_48_7. Rhea 19833, 19834; KEGG R00944; MetaNetX MNXR99669.
- ATP + Formate + 5,6,7,8-Tetrahydrofolate -> 10-Formyltetrahydrofolate + ADP + Phosphate in the cytosol. Formate-tetrahydrofolate ligase (EC 6.3.4.3), encoded by k141_113_4. Rhea 20221, 20222; KEGG R00943; MetaNetX MNXR99672.
- Glycine + NAD+ + 5,6,7,8-Tetrahydrofolate -> CO2 + 5,10-Methylenetetrahydrofolate + NADH + Ammonium in the cytosol. Glycine Cleavage System (EC 1.4.4.2, 1.8.1.4, 2.1.2.10), encoded by k141_125_22 or (k141_125_21 and k141_125_22 and k141_125_23 and k141_251_21). Rhea 27758, 27759; KEGG R01221; MetaNetX MNXR100330.
- 5,10-Methylenetetrahydrofolate + NADP+ <-> 5,10-Methenyltetrahydrofolate + NADPH in the cytosol. Methylenetetrahydrofolate dehydrogenase (NADP) (EC 1.5.1.5), encoded by k141_113_4. Rhea 22812, 22813; KEGG R01220; MetaNetX MNXR101749.
- H2O + 5,10-Methenyltetrahydrofolate -> 10-Formyltetrahydrofolate + H+ in the cytosol. Methenyltetrahydrofolate cyclohydrolase (EC 1.5.1.15, 3.5.4.9), encoded by k141_113_4. Rhea 23700, 23701; KEGG R01655; MetaNetX MNXR101748.
- H2O + 5,10-Methenyltetrahydrofolate -> 5-Formyltetrahydrofolate + H+ in the cytosol. Tetrahydrofolate aminomethyltransferase (EC 2.1.2.10), encoded by k141_277_32. Rhea 34767, 34768; KEGG R02300; MetaNetX MNXR99614.
- 5-Formyltetrahydrofolate + ATP -> ADP + 5,10-Methenyltetrahydrofolate + Phosphate in the cytosol. 5 formethyltetrahydrofolate cyclo ligase (EC 6.3.3.2), encoded by k141_125_15. Rhea 10488, 10489; KEGG R02301; MetaNetX MNXR99668.
- 5,10-Methylenetetrahydrofolate + NAD+ -> 5,10-Methenyltetrahydrofolate + NADH in the cytosol. Methylenetetrahydrofolate dehydrogenase  NAD (EC 1.5.1.15), encoded by k141_113_4 or k141_45_1. Rhea 22892, 22893; KEGG R01218; MetaNetX MNXR101750.
- 2 H+ + 5,10-Methylenetetrahydrofolate + NADH -> 5-Methyltetrahydrofolate + NAD+ in the cytosol. 5,10-methylenetetrahydrofolate reductase (NADH) (EC 1.5.1.20), encoded by k141_5_47. Rhea 19821, 19822; KEGG R07168; MetaNetX MNXR101751.
- 2 H+ + 5,10-Methylenetetrahydrofolate + NADPH -> 5-Methyltetrahydrofolate + NADP+ in the cytosol. 5 10 methylenetetrahydrofolatereductase  NADPH (EC 1.5.1.20), encoded by k141_45_10 or k141_5_47. Rhea 19817, 19818; KEGG R01224; MetaNetX MNXR101752.